Organism: Homo sapiens
Category: Metabolic

## Summary
A triglyceride (TG, triacylglycerol, TAG, or triacylglyceride) is an ester derived from glycerol and three fatty acids. Triglycerides are the main constituents of body fat in humans and other animals, as well as vegetable fat. They are also present in the blood to enable the bidirectional transference of adipose fat and blood glucose from the liver, and are a major component of human skin oils. (Wikipedia) De novo biosynthesis of triglycerides is also known as the phosphatidic acid pathway, and it is mainly associated with the liver and adipose tissue. All membrane-localized enzymes are coloured dark green in the image. First, dihydroxyacetone phosphate (or glycerone phosphate) from glycolysis is used by the cytosolic enzyme glycerol-3-phosphate dehydrogenase [NAD(+)] to synthesize sn-glycerol 3-phosphate. Second, the mitochondrial outer membrane enzyme glycerol-3-phosphate acyltransferase esterifies an acyl-group to the sn-1 position of sn-glycerol 3-phosphate to form 1-acyl-sn-glycerol 3-phosphate (lysophosphatidic acid or LPA). The next three steps are localized to the endoplasmic reticulum membrane. The enzyme 1-acyl-sn-glycerol-3-phosphate acyltransferase converts LPA into phosphatidic acid (1,2-diacyl-sn-glycerol 3-phosphate) by esterifying an acyl-group to the sn-2 position of the glycerol backbone. Next, magnesium-dependent phosphatidate phosphatase catalyzes the conversion of phosphatidic acid into diacylglycerol. Last, the enzyme diacylglycerol O-acyltransferase synthesizes triacylglycerol from diacylglycerol and a fatty acyl-CoA.

## Reactions and transport
1. NADH + Dihydroxyacetone phosphate + Hydrogen Ion => NAD + Glycerol 3-phosphate; catalysed by Glycerol-3-phosphate dehydrogenase [NAD(+)], cytoplasmic (GPD1)
2. Meadoyl-CoA + Glycerol 3-phosphate => Coenzyme A + LPA(20:3(5Z,8Z,11Z)/0:0); catalysed by Glycerol-3-phosphate acyltransferase 1, mitochondrial (GPAM)
3. LPA(20:3(5Z,8Z,11Z)/0:0) + Docosadienoyl-CoA => Coenzyme A + PA(20:3(5Z,8Z,11Z)/22:2(13Z,16Z)); catalysed by 1-acyl-sn-glycerol-3-phosphate acyltransferase alpha (AGPAT1)
4. Water + PA(20:3(5Z,8Z,11Z)/22:2(13Z,16Z)) => DG(20:3(5Z,8Z,11Z)/22:2(13Z,16Z)/0:0) + Phosphate; catalysed by Phosphatidate phosphatase LPIN1 (LPIN1)
5. Arachidonyl-CoA + DG(20:3(5Z,8Z,11Z)/22:2(13Z,16Z)/0:0) => Coenzyme A + TG(20:3(5Z,8Z,11Z)/22:2(13Z,16Z)/20:4(5Z,8Z,11Z,14Z)); catalysed by Diacylglycerol O-acyltransferase 1 (DGAT1)

## Linked pathways
Glycolysis via Dihydroxyacetone phosphate

## Proteins
Glycerol-3-phosphate acyltransferase 1, mitochondrial (GPAM, Q9HCL2); Glycerol-3-phosphate dehydrogenase [NAD(+)], cytoplasmic (GPD1, P21695); 1-acyl-sn-glycerol-3-phosphate acyltransferase alpha (AGPAT1, Q99943); Diacylglycerol O-acyltransferase 1 (DGAT1, O75907); Phosphatidate phosphatase LPIN1 (LPIN1, Q14693)

## Metabolites
Arachidonyl-CoA; Coenzyme A; DG(20:3(5Z,8Z,11Z)/22:2(13Z,16Z)/0:0); Dihydroxyacetone phosphate; Docosadienoyl-CoA; Glycerol 3-phosphate; Hydrogen Ion; LPA(20:3(5Z,8Z,11Z)/0:0); Meadoyl-CoA; NAD; NADH; PA(20:3(5Z,8Z,11Z)/22:2(13Z,16Z)); Phosphate; TG(20:3(5Z,8Z,11Z)/22:2(13Z,16Z)/20:4(5Z,8Z,11Z,14Z)); Water

## References
PMID 18238778, PMID 21873652, PMID 16214399, PMID 8944226, PMID 24549054, PMID 7772607, PMID 14702039, PMID 17974005

Pathway: De Novo Triacylglycerol Biosynthesis TG(20:3(5Z,8Z,11Z)/22:2(13Z,16Z)/20:4(5Z,8Z,11Z,14Z)) (SMP0023269, PW024144)